Peptidoglycan biosynthesis in Lacticaseibacillus casei DSM 20011 = JCM 1134 = ATCC 393
Subsystem of Lactobacillus_casei_DSM_20011_=_JCM_1134_SEED_model (KayMug04/lcaseidsm20011-), a genome-scale metabolic model of Lacticaseibacillus casei DSM 20011 = JCM 1134 = ATCC 393. It holds 7 reactions and 5 genes.
The model file names no subsystems; reactions are grouped by the subsystem or pathway that their identifiers have in BiGG, VMH, KEGG or MetaCyc, so a group may be only a fragment of its pathway.

1. UDP N acetylmuramoyl L alanyl D glutamate L lysine gamma ligase ADP forming, EC 6.3.2.7
   ATP + L-Lysine + UDP-N-acetylmuramoyl-L-alanyl-D-glutamate <-> ADP + Phosphate + H+ + UDP-N-acetylmuramoyl-L-alanyl-D-glutamyl-L-lysine  (cytosol_0)
   Genes: fig|1423732.4.peg.1832

2. Undecaprenyl-diphosphate phosphohydrolase, EC 3.6.1.27
   H2O + Bactoprenyl diphosphate -> Phosphate + 2 H+ + Undecaprenylphosphate  (cytosol_0)
   Genes: fig|1423732.4.peg.1092

3. UDPMurAcoyl L Ala D gamma Glu L Lys D Ala D Ala undecaprenyl phosphate phospho N acetylmuramoyl pentapeptide transferase, EC 2.7.8.13
   Undecaprenylphosphate + UDPMurAc(oyl-L-Ala-D-gamma-Glu-L-Lys-D-Ala-D-Ala) <-> UMP + MurAc(oyl-L-Ala-D-gamma-Glu-L-Lys-D-Ala-D-Ala)-diphospho- undecaprenol  (cytosol_0)
   Genes: fig|1423732.4.peg.394

4. UDP N acetylmuramoyl L alanyl gamma D glutamyl meso 2 6 diaminopimeloyl D alanyl D alanine undecaprenyl phosphate phospho N acetylmuramoyl pentapeptide transferase, EC 2.7.8.13
   Undecaprenylphosphate + UDP-N-acetylmuramoyl-L-alanyl-D-glutamyl-6-carboxy-L-lysyl-D-alanyl- D-alanine <-> UMP + Undecaprenyl-diphospho-N-acetylmuramoyl-L-alanyl-D-glutamyl-meso-2-6-diaminopimeloyl-D-alanyl-D-alanine  (cytosol_0)
   Genes: fig|1423732.4.peg.394

5. UDP N acetyl D glucosamine undecaprenyl diphospho N acetylmuramoyl L alanyl gamma D glutamyl meso 2 6 diaminopimeloyl D alanyl D alanine 4 beta N acetylglucosaminlytransferase, EC 2.4.1.227
   UDP-N-acetylglucosamine + Undecaprenyl-diphospho-N-acetylmuramoyl-L-alanyl-D-glutamyl-meso-2-6-diaminopimeloyl-D-alanyl-D-alanine <-> UDP + Undecaprenyl-diphospho-N-acetylmuramoyl--N-acetylglucosamine-L-ala-D-glu-meso-2-6-diaminopimeloyl-D-ala-D-ala  (cytosol_0)
   Genes: fig|1423732.4.peg.392

6. UDP N acetyl D glucosamine N acetyl alpha D muramyloyl L Ala gamma D Glu L Lys D Ala D Ala diphosphoundecaprenol 4 beta N acetylglucosaminlytransferase, EC 2.4.1.227
   UDP-N-acetylglucosamine + MurAc(oyl-L-Ala-D-gamma-Glu-L-Lys-D-Ala-D-Ala)-diphospho- undecaprenol <-> UDP + Undecaprenyl-diphospho-N-acetylmuramoyl-(N-acetylglucosamine)-L-alanyl-gamma-D-glutamyl-L-lysyl-D-alanyl-D-alanine  (cytosol_0)
   Genes: fig|1423732.4.peg.392

7. Undecaprenyl diphospho N acetylmuramoyl N acetylglucosamine L alanyl gamma D glutamyl L lysyl D alanyl D alanine ammonia ligase ADP forming, EC 6.3.5.-
   ATP + NH3 + Undecaprenyl-diphospho-N-acetylmuramoyl-(N-acetylglucosamine)-L-alanyl-gamma-D-glutamyl-L-lysyl-D-alanyl-D-alanine -> ADP + Phosphate + H+ + Undecaprenyl-diphospho-N-acetylmuramoyl-(N-acetylglucosamine)-L-alanyl-D-isoglutaminyl-L-lysyl-D-alanyl-D-alanine  (cytosol_0)
   Genes: fig|1423732.4.peg.951